Cardiolipin Biosynthesis CL(20:3(11Z,14Z,17Z)/20:5(5Z,8Z,11Z,14Z,17Z)/14:0/14:0) (SMP0251695)

Organism: Homo sapiens
Category: Metabolite Pathway / Metabolic

Description:
Cardiolipin (CL) is an important component of the inner mitochondrial membrane where it constitutes about 20% of the total lipid composition. It is essential for the optimal function of numerous enzymes that are involved in mitochondrial energy metabolism (Wikipedia). Cardiolipin biosynthesis occurs mainly in the mitochondria, but there also exists an alternative synthesis route for CDP-diacylglycerol that takes place in the endoplasmic reticulum. This second route may supplement this pathway. All membrane-localized enzymes are coloured dark green in the image. First, dihydroxyacetone phosphate (or glycerone phosphate) from glycolysis is used by the cytosolic enzyme glycerol-3-phosphate dehydrogenase [NAD(+)] to synthesize sn-glycerol 3-phosphate. Second, the mitochondrial outer membrane enzyme glycerol-3-phosphate acyltransferase esterifies an acyl-group to the sn-1 position of sn-glycerol 3-phosphate to form 1-acyl-sn-glycerol 3-phosphate (lysophosphatidic acid or LPA). Third, the enzyme 1-acyl-sn-glycerol-3-phosphate acyltransferase converts LPA into phosphatidic acid (PA or 1,2-diacyl-sn-glycerol 3-phosphate) by esterifying an acyl-group to the sn-2 position of the glycerol backbone. PA is then transferred to the inner mitochondrial membrane to continue cardiolipin synthesis. Fourth, magnesium-dependent phosphatidate cytidylyltransferase catalyzes the conversion of PA into CDP-diacylglycerol. Fifth, CDP-diacylglycerol--glycerol-3-phosphate 3-phosphatidyltransferase synthesizes phosphatidylglycerophosphate (PGP). Sixth, phosphatidylglycerophosphatase and protein-tyrosine phosphatase dephosphorylates PGP to form phosphatidylglycerol (PG). Last, cardiolipin synthase catalyzes the synthesis of cardiolipin by transferring a phosphatidyl group from a second CDP-diacylglycerol to PG. It requires a divalent metal cation cofactor.

Reactions among these elements:
1. Dihydroxyacetone phosphate + NADH => Glycerol 3-phosphate + NAD; catalyst: Glycerol-3-phosphate dehydrogenase [NAD(+)], cytoplasmic (GPD1)

Proteins:
Glycerol-3-phosphate dehydrogenase [NAD(+)], cytoplasmic (GPD1, P21695); 1-Acyl-sn-glycerol-3-phosphate acyltransferase epsilon (AGPAT5, Q9NUQ2); Phosphatidate cytidylyltransferase 2 (CDS2, O95674); CDP-diacylglycerol--glycerol-3-phosphate 3-phosphatidyltransferase, mitochondrial (PGS1, Q32NB8); Phosphatidylglycerophosphatase and protein-tyrosine phosphatase 1 (PTPMT1, Q8WUK0); Cardiolipin synthase (CRLS1, Q9UJA2); Glycerol-3-phosphate acyltransferase

Genes in the diagram:
GPAM

Metabolites:
CDP-DG(14:0/14:0); Coenzyme A; Cytidine monophosphate; Cytidine triphosphate; Dihydroxyacetone phosphate; Eicosapentaenoyl-CoA; Eicosatrienoyl-CoA; Glycerol 3-phosphate; Hydrogen Ion; NAD; NADH; PG(16:0/16:0); Phosphate; Pyrophosphate; Water

References:
PMID 16678169, PMID 21173190, PMID 22409430, PMID 18238778, PMID 16460752, PMID 24549054, PMID 7772607, PMID 14702039, PMID 17974005